Pathway: Biosynthesis of cofactors - Aeromicrobium sp. A1-2 (part 1 of 2)
KEGG pathway aeb01240
Organism: Aeromicrobium sp. A1-2 (Prokaryotes > Bacteria > Actinomycetota > Aeromicrobium)
Derived from the reference map by orthology, which does not show that the pathway is active here.
Class: Pathway map

Cobalamin biosynthesis, cobyrinate a,c-diamide => cobalamin (module M00122, complete in this genome)
1) Cob(II)yrinate a,c diamide => Adenosyl cobyrinate a,c diamide. 2 ATP + 2 Cob(II)yrinate a,c diamide + [Reduced NADPH---hemoprotein reductase] <=> 2 Triphosphate + 2 Adenosyl cobyrinate a,c diamide + [Oxidized NADPH---hemoprotein reductase] (R12184, EC 2.5.1.17). Catalysed by cob(I)alamin adenosyltransferase: C6I20_10400; cob(I)alamin adenosyltransferase: C6I20_00015, cobO (C6I20_00380).
2) Adenosyl cobyrinate a,c diamide => Adenosyl cobyrinate hexaamide. Adenosyl cobyrinate a,c diamide + 4 L-Glutamine + 4 ATP + 4 H2O <=> Adenosyl cobyrinate hexaamide + 4 L-Glutamate + 4 Orthophosphate + 4 ADP (R05225, EC 6.3.5.10). Catalysed by adenosylcobyric acid synthase: C6I20_00315.
3) Adenosyl cobyrinate hexaamide => Adenosyl cobinamide. ATP + Adenosyl cobyrinate hexaamide + (R)-1-Aminopropan-2-ol <=> ADP + Orthophosphate + Adenosyl cobinamide (R07302, EC 6.3.1.10). Catalysed by adenosylcobinamide-phosphate synthase: C6I20_00325.
4) Adenosyl cobinamide => Adenosyl cobinamide phosphate. Adenosyl cobinamide + ATP <=> Adenosyl cobinamide phosphate + ADP (R05221, EC 2.7.1.156). Catalysed by adenosylcobinamide kinase / adenosylcobinamide-phosphate guanylyltransferase: C6I20_00330. Alternatively: Adenosyl cobinamide + GTP <=> Adenosyl cobinamide phosphate + GDP (R06558, EC 2.7.1.156). Catalysed by adenosylcobinamide kinase / adenosylcobinamide-phosphate guanylyltransferase: C6I20_00330.
  Alternative to steps 3-4: Adenosyl cobyrinate hexaamide => Adenosyl cobinamide phosphate. Adenosyl cobyrinate hexaamide + D-1-Aminopropan-2-ol O-phosphate + ATP <=> Adenosyl cobinamide phosphate + ADP + Orthophosphate (R06529, EC 6.3.1.10). Catalysed by adenosylcobinamide-phosphate synthase: C6I20_00325.
5) Adenosyl cobinamide phosphate => Adenosine-GDP-cobinamide. Adenosyl cobinamide phosphate + GTP <=> Adenosine-GDP-cobinamide + Diphosphate (R05222, EC 2.7.7.62). Catalysed by adenosylcobinamide kinase / adenosylcobinamide-phosphate guanylyltransferase: C6I20_00330.
6) New starting compound: Dimethylbenzimidazole => N1-(5-Phospho-alpha-D-ribosyl)-5,6-dimethylbenzimidazole. Nicotinate D-ribonucleotide + Dimethylbenzimidazole <=> Nicotinate + N1-(5-Phospho-alpha-D-ribosyl)-5,6-dimethylbenzimidazole + H+ (R04148, EC 2.4.2.21). Catalysed by nicotinate-nucleotide--dimethylbenzimidazole phosphoribosyltransferase: cobT (C6I20_00340).
7) N1-(5-Phospho-alpha-D-ribosyl)-5,6-dimethylbenzimidazole => alpha-Ribazole. N1-(5-Phospho-alpha-D-ribosyl)-5,6-dimethylbenzimidazole + H2O <=> alpha-Ribazole + Orthophosphate (R04594, EC 3.1.3.73). Catalysed by ribonuclease H / adenosylcobalamin/alpha-ribazole phosphatase: C6I20_05015.
8) Adenosine-GDP-cobinamide + alpha-Ribazole => Cobamide coenzyme. Cobamide coenzyme + GMP <=> Adenosine-GDP-cobinamide + alpha-Ribazole (R05223, EC 2.7.8.26). Catalysed by adenosylcobinamide-GDP ribazoletransferase: C6I20_00335.

Heme biosynthesis, bacteria, glutamyl-tRNA => coproporphyrin III => heme (module M00926, complete in this genome)
1) L-Glutamyl-tRNA(Glu) => (S)-4-Amino-5-oxopentanoate. L-Glutamyl-tRNA(Glu) + NADPH + H+ <=> (S)-4-Amino-5-oxopentanoate + tRNA(Glu) + NADP+ (R04109, EC 1.2.1.70). Catalysed by glutamyl-tRNA reductase: C6I20_00810.
2) (S)-4-Amino-5-oxopentanoate => 5-Aminolevulinate. 5-Aminolevulinate <=> (S)-4-Amino-5-oxopentanoate (R02272, EC 5.4.3.8). Catalysed by glutamate-1-semialdehyde 2,1-aminomutase: hemL (C6I20_00835).
3) 5-Aminolevulinate => Porphobilinogen. 2 5-Aminolevulinate <=> Porphobilinogen + 2 H2O (R00036, EC 4.2.1.24). Catalysed by porphobilinogen synthase: C6I20_00825.
4) Porphobilinogen => Hydroxymethylbilane. 4 Porphobilinogen + H2O <=> Hydroxymethylbilane + 4 Ammonia (R00084, EC 2.5.1.61). Catalysed by hydroxymethylbilane synthase: C6I20_00815.
5) Hydroxymethylbilane => Uroporphyrinogen III. Hydroxymethylbilane <=> Uroporphyrinogen III + H2O (R03165, EC 4.2.1.75). Catalysed by uroporphyrinogen III methyltransferase / synthase: C6I20_00820.
6) Uroporphyrinogen III => Coproporphyrinogen III. Uroporphyrinogen III <=> Coproporphyrinogen III + 4 CO2 (R03197, EC 4.1.1.37). Catalysed by uroporphyrinogen decarboxylase: C6I20_09415.
7) Coproporphyrinogen III => Coproporphyrin III. Coproporphyrinogen III + 3 Oxygen <=> Coproporphyrin III + 3 Hydrogen peroxide (R04178, EC 1.3.3.15). Catalysed by protoporphyrinogen/coproporphyrinogen III oxidase: hemG (C6I20_09410).
8) Coproporphyrin III => Fe-coproporphyrin III. Fe-coproporphyrin III + 2 H+ <=> Coproporphyrin III + Fe2+ (R11329, EC 4.99.1.9). Catalysed by protoporphyrin/coproporphyrin ferrochelatase: C6I20_06150.
9) Fe-coproporphyrin III => Heme. Fe-coproporphyrin III + 2 Hydrogen peroxide <=> Heme + 2 CO2 + 4 H2O (R11522, EC 1.3.98.5). Catalysed by hydrogen peroxide-dependent heme synthase: C6I20_09405.

Siroheme biosynthesis, glutamyl-tRNA => siroheme (module M00846, complete in this genome)
1) L-Glutamyl-tRNA(Glu) => (S)-4-Amino-5-oxopentanoate. Reaction R04109 (C6I20_00810), as in step 1 of module M00926.
2) (S)-4-Amino-5-oxopentanoate => 5-Aminolevulinate. Reaction R02272 (hemL), as in step 2 of module M00926.
3) 5-Aminolevulinate => Porphobilinogen. Reaction R00036 (C6I20_00825), as in step 3 of module M00926.
4) Porphobilinogen => Hydroxymethylbilane. Reaction R00084 (C6I20_00815), as in step 4 of module M00926.
5) Hydroxymethylbilane => Uroporphyrinogen III. Reaction R03165 (C6I20_00820), as in step 5 of module M00926.
6) Uroporphyrinogen III => Precorrin 2. 2 S-Adenosyl-L-methionine + Uroporphyrinogen III <=> 2 S-Adenosyl-L-homocysteine + Precorrin 2 (R03194, EC 2.1.1.107). Catalysed by uroporphyrin-III C-methyltransferase / precorrin-2 dehydrogenase / sirohydrochlorin ferrochelatase: cobA (C6I20_07105); uroporphyrin-III C-methyltransferase: cobA (C6I20_00370); uroporphyrinogen III methyltransferase / synthase: C6I20_00820.
7) Precorrin 2 => Sirohydrochlorin. Precorrin 2 + NAD+ <=> Sirohydrochlorin + NADH + H+ (R03947, EC 1.3.1.76). Catalysed by uroporphyrin-III C-methyltransferase / precorrin-2 dehydrogenase / sirohydrochlorin ferrochelatase: cobA.
8) Sirohydrochlorin => Siroheme. Siroheme + 2 H+ <=> Fe2+ + Sirohydrochlorin (R02864, EC 4.99.1.4). Catalysed by uroporphyrin-III C-methyltransferase / precorrin-2 dehydrogenase / sirohydrochlorin ferrochelatase: cobA.

Tetrahydrofolate biosynthesis, GTP => THF (module M00126, complete in this genome)
1) GTP => Formamidopyrimidine nucleoside triphosphate. GTP + H2O <=> Formamidopyrimidine nucleoside triphosphate (R00428, EC 3.5.4.16). Catalysed by GTP cyclohydrolase IA: folE (C6I20_00600), folE (C6I20_08580); GTP cyclohydrolase IB: C6I20_07960.
2) Formamidopyrimidine nucleoside triphosphate => 2,5-Diaminopyrimidine nucleoside triphosphate. Formamidopyrimidine nucleoside triphosphate + H2O <=> 2,5-Diaminopyrimidine nucleoside triphosphate + Formate (R05046, EC 3.5.4.16). Catalysed by GTP cyclohydrolase IA: folE; GTP cyclohydrolase IB: C6I20_07960.
3) 2,5-Diaminopyrimidine nucleoside triphosphate <=> 2,5-Diamino-6-(5'-triphosphoryl-3',4'-trihydroxy-2'-oxopentyl)-amino-4-oxopyrimidine (R05048, EC 3.5.4.16). Catalysed by GTP cyclohydrolase IA: folE; GTP cyclohydrolase IB: C6I20_07960.
4) 2,5-Diamino-6-(5'-triphosphoryl-3',4'-trihydroxy-2'-oxopentyl)-amino-4-oxopyrimidine => 7,8-Dihydroneopterin 3'-triphosphate. 7,8-Dihydroneopterin 3'-triphosphate + H2O <=> 2,5-Diamino-6-(5'-triphosphoryl-3',4'-trihydroxy-2'-oxopentyl)-amino-4-oxopyrimidine (R04639, EC 3.5.4.16). Catalysed by GTP cyclohydrolase IA: folE; GTP cyclohydrolase IB: C6I20_07960.
5) 7,8-Dihydroneopterin 3'-triphosphate => Dihydroneopterin phosphate. Reaction R04638. No gene is listed for this step.
6) Dihydroneopterin phosphate => 7,8-Dihydroneopterin. Reaction R04621. No gene is listed for this step.
  Alternative to steps 5-6: 7,8-Dihydroneopterin 3'-triphosphate => 7,8-Dihydroneopterin. 7,8-Dihydroneopterin 3'-triphosphate + 3 H2O <=> 7,8-Dihydroneopterin + 3 Orthophosphate (R04620, EC 3.1.3.1). Catalysed by alkaline phosphatase D: C6I20_08170.
7) 7,8-Dihydroneopterin => 6-(Hydroxymethyl)-7,8-dihydropterin. 7,8-Dihydroneopterin <=> Glycolaldehyde + 6-(Hydroxymethyl)-7,8-dihydropterin (R03504, EC 4.1.2.25). Catalysed by 7,8-dihydroneopterin aldolase/epimerase/oxygenase: folB (C6I20_00615).
8) 6-(Hydroxymethyl)-7,8-dihydropterin => 6-Hydroxymethyl-7,8-dihydropterin diphosphate. ATP + 6-(Hydroxymethyl)-7,8-dihydropterin <=> AMP + 6-Hydroxymethyl-7,8-dihydropterin diphosphate (R03503, EC 2.7.6.3). Catalysed by 2-amino-4-hydroxy-6-hydroxymethyldihydropteridine diphosphokinase: folK (C6I20_00620).
9) From the product of step 7: 6-(Hydroxymethyl)-7,8-dihydropterin => Dihydropteroate. 6-(Hydroxymethyl)-7,8-dihydropterin + 4-Aminobenzoate <=> Dihydropteroate + H2O (R03066, EC 2.5.1.15). Catalysed by dihydropteroate synthase: folP (C6I20_00605), folP (C6I20_02445).
10) From the product of step 8: 6-Hydroxymethyl-7,8-dihydropterin diphosphate => Dihydropteroate. 6-Hydroxymethyl-7,8-dihydropterin diphosphate + 4-Aminobenzoate <=> Diphosphate + Dihydropteroate (R03067, EC 2.5.1.15). Catalysed by dihydropteroate synthase: folP.
11) Dihydropteroate => Dihydrofolate. ATP + Dihydropteroate + L-Glutamate <=> ADP + Orthophosphate + Dihydrofolate (R02237, EC 6.3.2.12, 6.3.2.17). Catalysed by dihydrofolate synthase / folylpolyglutamate synthase: C6I20_04245.
12) Dihydrofolate <=> Tetrahydrofolate. Tetrahydrofolate + NAD+ <=> Dihydrofolate + NADH + H+ (R00936, EC 1.5.1.3). Catalysed by dihydrofolate reductase: C6I20_08405. Alternatively: Tetrahydrofolate + NADP+ <=> Dihydrofolate + NADPH + H+ (R00939, EC 1.5.1.3). Catalysed by dihydrofolate reductase: C6I20_08405.

Pyrimidine ribonucleotide biosynthesis, UMP => UDP/UTP,CDP/CTP (module M00052, complete in this genome)
1) UMP <=> UDP. ATP + UMP <=> ADP + UDP (R00158, EC 2.7.4.22). Catalysed by uridylate kinase: C6I20_09680.
2) UDP <=> UTP. ATP + UDP <=> ADP + UTP (R00156, EC 2.7.4.6). Catalysed by nucleoside-diphosphate kinase: C6I20_04255.
3) UTP => CTP. ATP + UTP + Ammonia <=> ADP + Orthophosphate + CTP (R00571, EC 6.3.4.2). Catalysed by CTP synthase: C6I20_08740. Alternatively: ATP + UTP + L-Glutamine + H2O <=> ADP + Orthophosphate + CTP + L-Glutamate (R00573, EC 6.3.4.2). Catalysed by CTP synthase: C6I20_08740.
4) CTP <=> CDP. ATP + CDP <=> ADP + CTP (R00570, EC 2.7.4.6). Catalysed by nucleoside-diphosphate kinase: C6I20_04255.

NAD biosynthesis, aspartate => quinolinate => NAD (module M00115, complete in this genome)
1) L-Aspartate => Iminoaspartate. L-Aspartate + Oxygen <=> Iminoaspartate + Hydrogen peroxide (R00481, EC 1.4.3.16). Catalysed by L-aspartate oxidase: nadB (C6I20_10095).
2) Iminoaspartate => Quinolinate. Quinolinate + 2 H2O + Orthophosphate <=> Iminoaspartate + Glycerone phosphate (R04292, EC 2.5.1.72). Catalysed by quinolinate synthase: C6I20_10100.
3) Quinolinate => Nicotinate D-ribonucleotide. Nicotinate D-ribonucleotide + Diphosphate + CO2 <=> Quinolinate + 5-Phospho-alpha-D-ribose 1-diphosphate (R03348, EC 2.4.2.19). Catalysed by nicotinate-nucleotide pyrophosphorylase (carboxylating): C6I20_10090.
4) Nicotinate D-ribonucleotide => Deamino-NAD+. ATP + Nicotinate D-ribonucleotide <=> Diphosphate + Deamino-NAD+ (R03005, EC 2.7.7.18). Catalysed by nicotinate-nucleotide adenylyltransferase: C6I20_04310.
5) Deamino-NAD+ => NAD+. ATP + Deamino-NAD+ + L-Glutamine + H2O <=> AMP + Diphosphate + NAD+ + L-Glutamate (R00257, EC 6.3.5.1). Catalysed by NAD+ synthase (glutamine-hydrolysing): C6I20_05080.

Coenzyme A biosynthesis, pantothenate => CoA (module M00120, complete in this genome)
1) Pantothenate => D-4'-Phosphopantothenate. ATP + Pantothenate <=> ADP + D-4'-Phosphopantothenate (R03018, EC 2.7.1.33). Catalysed by type I pantothenate kinase: C6I20_01700; type III pantothenate kinase: C6I20_00665.
2) D-4'-Phosphopantothenate => (R)-4'-Phosphopantothenoyl-L-cysteine. CTP + D-4'-Phosphopantothenate + L-Cysteine <=> CMP + Diphosphate + (R)-4'-Phosphopantothenoyl-L-cysteine (R04231, EC 6.3.2.5). Catalysed by phosphopantothenoylcysteine decarboxylase / phosphopantothenate---cysteine ligase: coaBC (C6I20_08985).
3) (R)-4'-Phosphopantothenoyl-L-cysteine => Pantetheine 4'-phosphate. (R)-4'-Phosphopantothenoyl-L-cysteine <=> Pantetheine 4'-phosphate + CO2 (R03269, EC 4.1.1.36). Catalysed by phosphopantothenoylcysteine decarboxylase / phosphopantothenate---cysteine ligase: coaBC.
4) Pantetheine 4'-phosphate => Dephospho-CoA. ATP + Pantetheine 4'-phosphate <=> Diphosphate + Dephospho-CoA (R03035, EC 2.7.7.3). Catalysed by pantetheine-phosphate adenylyltransferase: C6I20_04795.
5) Dephospho-CoA => CoA. ATP + Dephospho-CoA <=> ADP + CoA (R00130, EC 2.7.1.24). Catalysed by dephospho-CoA kinase: C6I20_06035.

Adenine ribonucleotide biosynthesis, IMP => ADP,ATP (module M00049, complete in this genome)
1) IMP => N6-(1,2-Dicarboxyethyl)-AMP. GTP + IMP + L-Aspartate <=> GDP + Orthophosphate + N6-(1,2-Dicarboxyethyl)-AMP (R01135, EC 6.3.4.4). Catalysed by adenylosuccinate synthase: C6I20_13915.
2) N6-(1,2-Dicarboxyethyl)-AMP => AMP. N6-(1,2-Dicarboxyethyl)-AMP <=> Fumarate + AMP (R01083, EC 4.3.2.2). Catalysed by adenylosuccinate lyase: C6I20_13905.
3) AMP => ADP. ATP + AMP <=> 2 ADP (R00127, EC 2.7.4.3). Catalysed by adenylate kinase: C6I20_01595.
4) ADP => ATP. ATP + NDP <=> ADP + Nucleoside triphosphate (R00331, EC 2.7.4.6). Catalysed by nucleoside-diphosphate kinase: C6I20_04255.

Lipoic acid biosynthesis, plants and bacteria, octanoyl-ACP => dihydrolipoyl-E2/H (module M00881, complete in this genome)
1) Octanoyl-[acp] => [Lipoyl-carrier protein E2]-N6-octanoyl-L-lysine. Octanoyl-[acp] + Lipoyl-carrier protein E2 <=> [Lipoyl-carrier protein E2]-N6-octanoyl-L-lysine + Acyl-carrier protein (R12427, EC 2.3.1.181). Catalysed by lipoyl(octanoyl) transferase: C6I20_05370.
2) [Lipoyl-carrier protein E2]-N6-octanoyl-L-lysine => Enzyme N6-(dihydrolipoyl)lysine. [Lipoyl-carrier protein E2]-N6-octanoyl-L-lysine + [Fe-S] cluster scaffold protein carrying a [4Fe-4S]2+ cluster + 2 S-Adenosyl-L-methionine + 2 Reduced [2Fe-2S] ferredoxin + 8 H+ <=> Enzyme N6-(dihydrolipoyl)lysine + [Fe-S] cluster scaffold protein + 2 Hydrogen sulfide + 4 Fe2+ + 2 L-Methionine + 2 5'-Deoxyadenosine + 2 Oxidized [2Fe-2S] ferredoxin (R12423, EC 2.8.1.8). Catalysed by lipoyl synthase: lipA (C6I20_05365).
3) From the substrate of step 1: Octanoyl-[acp] => [Glycine cleavage system H]-N6-octanoyl-L-lysine. Octanoyl-[acp] + Glycine cleavage system H <=> [Glycine cleavage system H]-N6-octanoyl-L-lysine + Acyl-carrier protein (R12428, EC 2.3.1.181). Catalysed by lipoyl(octanoyl) transferase: C6I20_05370.
4) [Glycine cleavage system H]-N6-octanoyl-L-lysine => Dihydrolipoylprotein. [Glycine cleavage system H]-N6-octanoyl-L-lysine + [Fe-S] cluster scaffold protein carrying a [4Fe-4S]2+ cluster + 2 S-Adenosyl-L-methionine + 2 Reduced [2Fe-2S] ferredoxin + 8 H+ <=> Dihydrolipoylprotein + [Fe-S] cluster scaffold protein + 2 Hydrogen sulfide + 4 Fe2+ + 2 L-Methionine + 2 5'-Deoxyadenosine + 2 Oxidized [2Fe-2S] ferredoxin (R12424, EC 2.8.1.8). Catalysed by lipoyl synthase: lipA.

Heme biosynthesis, plants and bacteria, glutamate => heme (module M00121, partly present)
1) L-Glutamate => L-Glutamyl-tRNA(Glu). tRNA(Glu) + L-Glutamate + ATP <=> L-Glutamyl-tRNA(Glu) + Diphosphate + AMP (R05578, EC 6.1.1.17). Catalysed by glutamyl-tRNA synthetase: C6I20_04655, C6I20_13560.
2) L-Glutamyl-tRNA(Glu) => (S)-4-Amino-5-oxopentanoate. Reaction R04109 (C6I20_00810), as in step 1 of module M00926.
3) (S)-4-Amino-5-oxopentanoate => 5-Aminolevulinate. Reaction R02272 (hemL), as in step 2 of module M00926.
4) 5-Aminolevulinate => Porphobilinogen. Reaction R00036 (C6I20_00825), as in step 3 of module M00926.
5) Porphobilinogen => Hydroxymethylbilane. Reaction R00084 (C6I20_00815), as in step 4 of module M00926.
6) Hydroxymethylbilane => Uroporphyrinogen III. Reaction R03165 (C6I20_00820), as in step 5 of module M00926.
7) Uroporphyrinogen III => Coproporphyrinogen III. Reaction R03197 (C6I20_09415), as in step 6 of module M00926.
8) Coproporphyrinogen III => Protoporphyrinogen IX. Reaction R03220 or R06895. No gene is listed for this step.
9) Protoporphyrinogen IX => Protoporphyrin. Protoporphyrinogen IX + 3 Oxygen <=> Protoporphyrin + 3 Hydrogen peroxide (R03222, EC 1.3.3.4). Catalysed by protoporphyrinogen/coproporphyrinogen III oxidase: hemG. Alternatively: Protoporphyrinogen IX + 3 Quinone <=> Protoporphyrin + 3 Hydroquinone (R09489, EC 1.3.5.3). Catalysed by menaquinone-dependent protoporphyrinogen oxidase: C6I20_16430.
10) Protoporphyrin => Heme. Protoporphyrin + Fe2+ <=> Heme + 2 H+ (R00310, EC 4.98.1.1). Catalysed by protoporphyrin/coproporphyrin ferrochelatase: C6I20_06150.

Riboflavin biosynthesis, plants and bacteria, GTP => riboflavin/FMN/FAD (module M00125, partly present)
1) GTP => 2,5-Diamino-6-(5-phospho-D-ribosylamino)pyrimidin-4(3H)-one. GTP + 4 H2O <=> Formate + 2,5-Diamino-6-(5-phospho-D-ribosylamino)pyrimidin-4(3H)-one + 2 Orthophosphate (R00425, EC 3.5.4.25). Catalysed by 3,4-dihydroxy 2-butanone 4-phosphate synthase / GTP cyclohydrolase II: C6I20_08940.
2) 2,5-Diamino-6-(5-phospho-D-ribosylamino)pyrimidin-4(3H)-one => 5-Amino-6-(5'-phosphoribosylamino)uracil. 2,5-Diamino-6-(5-phospho-D-ribosylamino)pyrimidin-4(3H)-one + H2O <=> 5-Amino-6-(5'-phosphoribosylamino)uracil + Ammonia (R03459, EC 3.5.4.26). Catalysed by diaminohydroxyphosphoribosylaminopyrimidine deaminase / 5-amino-6-(5-phosphoribosylamino)uracil reductase: ribD (C6I20_08950).
3) 5-Amino-6-(5'-phosphoribosylamino)uracil => 5-Amino-6-(5'-phospho-D-ribitylamino)uracil. 5-Amino-6-(5'-phospho-D-ribitylamino)uracil + NADP+ <=> 5-Amino-6-(5'-phosphoribosylamino)uracil + NADPH + H+ (R03458, EC 1.1.1.193). Catalysed by diaminohydroxyphosphoribosylaminopyrimidine deaminase / 5-amino-6-(5-phosphoribosylamino)uracil reductase: ribD.
4) 5-Amino-6-(5'-phospho-D-ribitylamino)uracil => 5-Amino-6-(1-D-ribitylamino)uracil. Reaction R07280. No gene is listed for this step.
5) New starting compound: D-Ribulose 5-phosphate => L-3,4-Dihydroxybutan-2-one 4-phosphate. D-Ribulose 5-phosphate <=> L-3,4-Dihydroxybutan-2-one 4-phosphate + Formate (R07281, EC 4.1.99.12). Catalysed by 3,4-dihydroxy 2-butanone 4-phosphate synthase / GTP cyclohydrolase II: C6I20_08940.
6) 5-Amino-6-(1-D-ribitylamino)uracil + L-3,4-Dihydroxybutan-2-one 4-phosphate => 6,7-Dimethyl-8-(D-ribityl)lumazine. 5-Amino-6-(1-D-ribitylamino)uracil + L-3,4-Dihydroxybutan-2-one 4-phosphate <=> 6,7-Dimethyl-8-(D-ribityl)lumazine + 2 H2O + Orthophosphate (R04457, EC 2.5.1.78). Catalysed by 6,7-dimethyl-8-ribityllumazine synthase: C6I20_08935.
7) 6,7-Dimethyl-8-(D-ribityl)lumazine => Riboflavin. 2 6,7-Dimethyl-8-(D-ribityl)lumazine <=> Riboflavin + 5-Amino-6-(1-D-ribitylamino)uracil (R00066, EC 2.5.1.9). Catalysed by riboflavin synthase: C6I20_08945.
8) Riboflavin => FMN. ATP + Riboflavin <=> ADP + FMN (R00549, EC 2.7.1.26). Catalysed by riboflavin kinase / FMN adenylyltransferase: C6I20_08470.
9) FMN => FAD. ATP + FMN <=> Diphosphate + FAD (R00161, EC 2.7.7.2). Catalysed by riboflavin kinase / FMN adenylyltransferase: C6I20_08470.

Menaquinone biosynthesis, chorismate (+ polyprenyl-PP) => menaquinol (module M00116, partly present)
1) Chorismate <=> Isochorismate (R01717, EC 5.4.4.2). Catalysed by menaquinone-specific isochorismate synthase: C6I20_00940.
2) Isochorismate => 2-Succinyl-5-enolpyruvyl-6-hydroxy-3-cyclohexene-1-carboxylate. Isochorismate + 2-Oxoglutarate <=> 2-Succinyl-5-enolpyruvyl-6-hydroxy-3-cyclohexene-1-carboxylate + CO2 (R08165, EC 2.2.1.9). Catalysed by 2-succinyl-5-enolpyruvyl-6-hydroxy-3-cyclohexene-1-carboxylate synthase: C6I20_00920.
3) 2-Succinyl-5-enolpyruvyl-6-hydroxy-3-cyclohexene-1-carboxylate => (1R,6R)-6-Hydroxy-2-succinylcyclohexa-2,4-diene-1-carboxylate. Reaction R08166. No gene is listed for this step.
